Methionine Metabolism in Ralstonia pseudosolanacearum GMI1000
Subsystem of Draft network merged draft, a genome-scale metabolic model of Ralstonia pseudosolanacearum GMI1000. It holds 13 reactions.
The model file names no subsystems; reactions are grouped by the subsystem or pathway that their identifiers have in BiGG, VMH, KEGG or MetaCyc, so a group may be only a fragment of its pathway.

reaction | equation | compartment | EC | gene rule | PMID
Homoserine O-succinyltransferase | Succinyl-CoA + L-Homoserine -> O-Succinyl-L-homoserine + CoA | cytosol | 2.3.1.46 | - | -
Homoserine O trans acetylase | Acetyl-CoA + L-Homoserine <-> O Acetyl L homoserine C6H11NO4 + CoA | cytosol | 2.3.1.31 | - | -
O acetylhomoserine  thiol  lyase | O Acetyl L homoserine C6H11NO4 + Methanethiol CH4S -> H+ + L-Methionine + Acetate | cytosol | 2.5.1.49 | - | -
Methionine adenosyltransferase | ATP C10H12N5O13P3 + L-Methionine + H2O -> Diphosphate + Phosphate + S-Adenosyl-L-methionine | cytosol | 2.5.1.6 | - | -
Homocysteine S-methyltransferase | L-Homocysteine + S-Adenosyl-L-methionine -> H+ + S-Adenosyl-L-homocysteine + L-Methionine | cytosol | 2.1.1, 2.1.1.10 | - | -
S-adenosylhomocysteine nucleosidase | S-Adenosyl-L-homocysteine + H2O -> Adenine + S-Ribosyl-L-homocysteine | cytosol | 3.2.2.9 | - | -
Methionine oxidation (spontaneous) | Hydrogen peroxide + L-Methionine -> H2O + L-Methionine Sulfoxide | cytosol | - | - | -
L-methionine-S-oxide reductase | Reduced thioredoxin + L-Methionine Sulfoxide -> Oxidized thioredoxin + L-Methionine + H2O | cytosol | 1.8.4.13, 1.8.4.14 | - | -
Methionine oxidation 2 (spontaneous) | Hydrogen peroxide + L-Methionine -> L-methionine-R-sulfoxide + H2O | cytosol | - | - | -
L-methionine-R-sulfoxide reductase | L-methionine-R-sulfoxide + Reduced thioredoxin -> Oxidized thioredoxin + L-Methionine + H2O | cytosol | 1.8.4.14 | - | -
Homocysteine Methyltransferase | L-Homocysteine + S-Methyl-L-methionine -> H+ + 2 L-Methionine | cytosol | 2.1.1.10 | - | -
Cystathionine b-lyase | L-Cystathionine + H2O -> L-Homocysteine + Ammonium + Pyruvate | cytosol | 4.4.1.8 | - | -
Cystathionine beta synthase | L-Homocysteine + L-Serine -> L-Cystathionine + H2O | cytosol | 4.2.1.22 | - | -